Valine, leucine and isoleucine degradation in Gardnerella vaginalis
Subsystem of 2702.167 (emmamglass/Gardnerella_Pangenome), a genome-scale metabolic model of Gardnerella vaginalis. It holds 4 reactions and 3 genes.
The model file names no subsystems; reactions are grouped by the subsystem or pathway that their identifiers have in BiGG, VMH, KEGG or MetaCyc, so a group may be only a fragment of its pathway.
Identifiers like gvh:HMPREF9231_0304 are KEGG genes, often of other species, which seem to stand in for this genome's matching genes.

1. Propionyl-Coa Carboxylase, EC 6.4.1.3
   ATP + Propionyl-CoA + H2CO3 -> D-methylmalonyl-CoA + ADP + Phosphate + H+  (cytosol)
   Genes: gvh:HMPREF9231_0304 or gvg:HMPREF0421_21230

2. Valine Transaminase, EC 2.6.1.42, 2.6.1.6
   2-Oxoglutarate + L-Valine <-> 3-Methyl-2-oxobutanoate + L-Glutamate  (cytosol)
   Genes: gvh:HMPREF9231_0841

3. Isoleucine Transaminase, EC 2.6.1.42
   L-Isoleucine + 2-Oxoglutarate <-> 3MOP + L-Glutamate  (cytosol)
   Genes: gvh:HMPREF9231_0841

4. BRANCHED-CHAINAMINOTRANSFERLEU-RXN, EC 2.6.1.42, 2.6.1.6, 2.6.1.67
   L-Leucine + 2-Oxoglutarate <-> 4MOP + L-Glutamate  (cytosol)
   Genes: gvh:HMPREF9231_0841